One subsystem of AGORA2 Streptococcus pneumoniae GA11304, a genome-scale metabolic model of Streptococcus pneumoniae GA11304, version 2.01: 3 reactions and 2 genes.

- Dimethylallyl diphosphate + Isopentenyl diphosphate → Geranyl diphosphate + Diphosphate in the cytosol. Dimethylallyltranstransferase (EC 2.5.1.1), encoded by unknown genes and SPAR22_RS06480 and unknown gene.
- Geranyl diphosphate + Isopentenyl diphosphate → Farnesyl diphosphate + Diphosphate in the cytosol. Geranyltranstransferase (EC 2.5.1.10), encoded by unknown genes and SPAR22_RS06480.
- Farnesyl diphosphate + Isopentenyl diphosphate → Diphosphate + trans,trans,cis-Geranylgeranyl diphosphate in the cytosol. Farnesyltranstransferase (Trans, Trans, Cis-Geranylgeranyl Diphosphate-Generating) (EC 2.5.1.-), encoded by SPAR22_RS04950.

Genes: SPAR22_RS06480, SPAR22_RS04950

Subsystem: Cholesterol metabolism